A KEGG organism pathway
Organism: Saccharolobus sp. E5-1-F (Prokaryotes > Archaea > Thermoproteota > Saccharolobus)
Derived from the reference map by orthology, which does not show that the pathway is active here.

[Reaction sequence 1]
Step 1: GTP => (8S)-3',8-Cyclo-7,8-dihydroguanosine 5'-triphosphate. GTP + S-Adenosyl-L-methionine + Reduced acceptor <=> (8S)-3',8-Cyclo-7,8-dihydroguanosine 5'-triphosphate + 5'-Deoxyadenosine + L-Methionine + Acceptor (R09394, EC 4.1.99.22). Catalysed by GTP 3',8-cyclase: moaA (GFS03_09780).
Step 2: (8S)-3',8-Cyclo-7,8-dihydroguanosine 5'-triphosphate => Precursor Z. (8S)-3',8-Cyclo-7,8-dihydroguanosine 5'-triphosphate + H2O <=> Precursor Z + Diphosphate (R11372, EC 4.6.1.17). Catalysed by cyclic pyranopterin monophosphate synthase: moaC (GFS03_07670).
Step 3: Precursor Z => Molybdopterin. Precursor Z + 2 Thiocarboxy-[sulfur-carrier protein] <=> Molybdopterin + 2 Sulfur-carrier protein (R09395, EC 2.8.1.12). Catalysed by MoaE-MoaD fusion protein: GFS03_02480.
Step 4: Molybdopterin => Adenylated molybdopterin. ATP + Molybdopterin <=> Diphosphate + Adenylated molybdopterin (R09726, EC 2.7.7.75). Catalysed by molybdopterin adenylyltransferase: GFS03_11445.
Step 5: Adenylated molybdopterin => Molybdoenzyme molybdenum cofactor. Adenylated molybdopterin + Molybdate <=> Molybdoenzyme molybdenum cofactor + AMP + H2O (R09735, EC 2.10.1.1). Catalysed by molybdopterin molybdotransferase: GFS03_08380.

[Reaction sequence 2 (genes listed for only part of it)]
Step 1: GTP => Formamidopyrimidine nucleoside triphosphate. GTP + H2O <=> Formamidopyrimidine nucleoside triphosphate (R00428, EC 3.5.4.16). Catalysed by GTP cyclohydrolase IA: folE (GFS03_09770).
Step 2: Formamidopyrimidine nucleoside triphosphate => 2,5-Diaminopyrimidine nucleoside triphosphate. Formamidopyrimidine nucleoside triphosphate + H2O <=> 2,5-Diaminopyrimidine nucleoside triphosphate + Formate (R05046, EC 3.5.4.16). Catalysed by GTP cyclohydrolase IA: folE.
Step 3: 2,5-Diaminopyrimidine nucleoside triphosphate <=> 2,5-Diamino-6-(5'-triphosphoryl-3',4'-trihydroxy-2'-oxopentyl)-amino-4-oxopyrimidine (R05048, EC 3.5.4.16). Catalysed by GTP cyclohydrolase IA: folE.
Step 4: 2,5-Diamino-6-(5'-triphosphoryl-3',4'-trihydroxy-2'-oxopentyl)-amino-4-oxopyrimidine => 7,8-Dihydroneopterin 3'-triphosphate. 7,8-Dihydroneopterin 3'-triphosphate + H2O <=> 2,5-Diamino-6-(5'-triphosphoryl-3',4'-trihydroxy-2'-oxopentyl)-amino-4-oxopyrimidine (R04639, EC 3.5.4.16). Catalysed by GTP cyclohydrolase IA: folE.
Step 5: 7,8-Dihydroneopterin 3'-triphosphate => 6-Carboxy-5,6,7,8-tetrahydropterin. Reaction R09959. No gene is listed for this step.
Step 6: 6-Carboxy-5,6,7,8-tetrahydropterin => 7-Carboxy-7-carbaguanine. 6-Carboxy-5,6,7,8-tetrahydropterin <=> 7-Carboxy-7-carbaguanine + Ammonia (R10002, EC 4.3.99.3). Catalysed by 7-carboxy-7-deazaguanine synthase: GFS03_08610.
Step 7: 7-Carboxy-7-carbaguanine => 7-Cyano-7-carbaguanine. 2 ATP + Ammonia + 7-Carboxy-7-carbaguanine <=> 2 AMP + 2 Diphosphate + 7-Cyano-7-carbaguanine (R09978, EC 6.3.4.20). Catalysed by 7-cyano-7-deazaguanine synthase: queC (GFS03_11465).
Step 8: 7-Cyano-7-carbaguanine => 7-Aminomethyl-7-carbaguanine. Reaction R07605. No gene is listed for this step.

[Further reactions]
- 6-(Hydroxymethyl)-7,8-dihydropterin => 6-Hydroxymethyl-7,8-dihydropterin diphosphate. ATP + 6-(Hydroxymethyl)-7,8-dihydropterin <=> AMP + 6-Hydroxymethyl-7,8-dihydropterin diphosphate (R03503, EC 2.7.6.3). Catalysed by 2-amino-4-hydroxy-6-hydroxymethyldihydropteridine diphosphokinase: GFS03_02550.
- 4a-Hydroxytetrahydrobiopterin => Dihydrobiopterin. 4a-Hydroxytetrahydrobiopterin <=> Dihydrobiopterin + H2O (R04734, EC 4.2.1.96). Catalysed by 4a-hydroxytetrahydrobiopterin dehydratase: GFS03_01560.
- Molybdoenzyme molybdenum cofactor => Guanylyl molybdenum cofactor. Molybdoenzyme molybdenum cofactor + GTP <=> Guanylyl molybdenum cofactor + Diphosphate (R11581, EC 2.7.7.77). Catalysed by molybdenum cofactor guanylyltransferase: GFS03_08375.
- Molybdoenzyme molybdenum cofactor => Cytidylyl molybdenum cofactor. Molybdoenzyme molybdenum cofactor + CTP <=> Cytidylyl molybdenum cofactor + Diphosphate (R11582, EC 2.7.7.76). Catalysed by molybdenum cofactor cytidylyltransferase: GFS03_02655.
- 5,6,7,8-Tetrahydromethanopterin => Tetrahydrosarcinapterin. ATP + 5,6,7,8-Tetrahydromethanopterin + L-Glutamate <=> ADP + Orthophosphate + Tetrahydrosarcinapterin (R09594, EC 6.3.2.33). Catalysed by tetrahydromethanopterin:alpha-L-glutamate ligase: GFS03_02265.
- 5-Phospho-alpha-D-ribose 1-diphosphate + 4-Hydroxybenzoate => 4-(beta-D-Ribofuranosyl)phenol 5'-phosphate. 5-Phospho-alpha-D-ribose 1-diphosphate + 4-Hydroxybenzoate <=> 4-(beta-D-Ribofuranosyl)phenol 5'-phosphate + CO2 + Diphosphate (R11102, EC 2.4.2.54). Catalysed by beta-ribofuranosylaminobenzene 5'-phosphate synthase: GFS03_09740.

Name of this pathway: Folate biosynthesis - Saccharolobus sp. E5-1-F
KEGG pathway sule00790
Class: Metabolism > Metabolism of cofactors and vitamins

[Modules complete in this genome]
- Molybdenum cofactor biosynthesis, GTP => molybdenum cofactor (M00880)
